One subsystem of 638 (emmaatlls/git_repository_emma), a genome-scale metabolic model of an organism or community that the file does not name: 9 reactions and 7 genes.
The model file names no subsystems; reactions are grouped by the subsystem or pathway that their identifiers have in BiGG, VMH, KEGG or MetaCyc, so a group may be only a fragment of its pathway.

1. 3-HYDROXYBUTYRATE-DEHYDROGENASE-RXN, EC 1.1.1.30
   (R)-3-Hydroxybutanoate + NAD+ <-> Acetoacetate + H+ + NADH  (cytosol)
   Genes: PIEJJB_01431

2. R R  butanediol dehydrogenase, EC 1.1.1.4
   R R 2 3 Butanediol + NAD+ <-> R Acetoin + H+ + NADH  (cytosol)
   Genes: PIEJJB_01677 or PIEJJB_01926

3. Acetoin dehydrogenase, EC 1.1.1.303
   R Acetoin + NAD+ -> Diacetyl + H+ + NADH  (cytosol)
   Genes: PIEJJB_01431 or PIEJJB_02131

4. ACTD_1
   Diacetyl + NADH + H+ -> R Acetoin + NAD+  (cytosol)
   Genes: PIEJJB_01508

5. Acetoin dehydrogenase
   R Acetoin + NADP+ -> Diacetyl + H+ + NADPH  (cytosol)
   Genes: PIEJJB_01431

6. SAOR
   Diacetyl + NADH + H+ -> S-acetoin + NAD+  (cytosol)
   Genes: PIEJJB_01508

7. AAAN
   Acetaldehyde + Acetyl-CoA + H+ + NADH <-> S-acetoin + CoA + NAD+  (cytosol)

8. HCO3 equilibration reaction, EC 4.2.1.1
   CO2 + H2O <-> H+ + Bicarbonate  (cytosol)
   Genes: PIEJJB_01085 (can also be spontaneous)

9. HMGL_2
   Hydroxymethylglutaryl CoA -> Acetoacetate + Acetyl-CoA  (cytosol)
   Genes: PIEJJB_00396

Genes: PIEJJB_01431, PIEJJB_02131, PIEJJB_01508, PIEJJB_01677, PIEJJB_01926, PIEJJB_01085, PIEJJB_00396

Subsystem: Butanoate metabolism